Pentose phosphate pathway in Bacillus thuringiensis serovar kurstaki str T03a001
Subsystem of AGORA2 Bacillus thuringiensis serovar kurstaki str T03a001, a genome-scale metabolic model of Bacillus thuringiensis serovar kurstaki str T03a001, version 2.01. It holds 21 reactions and 21 genes.

1. Deoxyribokinase, EC 2.7.1.15
   ATP + 2-deoxy-D-ribose => 2-deoxy-D-ribose 5-phosphate(2-) + ADP + proton  (cytosol)
   Genes: BTHUR0006_RS03160

2. 2-Deoxy-D-ribose-5-phosphate acetaldehyde-lyase, EC 4.1.2.4
   2-deoxy-D-ribose 5-phosphate(2-) <=> Acetaldehyde + Glyceraldehyde 3-phosphate  (cytosol)
   Genes: BTHUR0006_RS08935

3. Transaldolase, EC 2.2.1.2
   Glyceraldehyde 3-phosphate + Sedoheptulose 7-phosphate <=> D-Erythrose 4-phosphate + D-Fructose 6-phosphate  (cytosol)
   Genes: 527023.3.2406_41.peg or 527023.3.5565_41.peg

4. Sedoheptulose 1,7-bisphosphate D-glyceraldehyde-3-phosphate-lyase, EC 4.1.2.13
   Sedoheptulose 1,7-bisphosphate <=> Dihydroxyacetone phosphate + D-Erythrose 4-phosphate  (cytosol)
   Genes: BTHUR0006_RS25265

5. Transketolase, EC 2.2.1.1
   D-Erythrose 4-phosphate + D-xylulose 5-phosphate(2-) <=> D-Fructose 6-phosphate + Glyceraldehyde 3-phosphate  (cytosol)
   Genes: 527023.3.34_42.peg or 527023.3.5563_42.peg

6. Transketolase, EC 2.2.1.1
   alpha-D-Ribose 5-phosphate + D-xylulose 5-phosphate(2-) <=> Glyceraldehyde 3-phosphate + Sedoheptulose 7-phosphate  (cytosol)
   Genes: 527023.3.34_42.peg or 527023.3.5563_42.peg

7. ATPSedoheptulose 7-phosphate 1-phosphotransferase, EC 2.7.1.11
   ATP + Sedoheptulose 7-phosphate => ADP + proton + Sedoheptulose 1,7-bisphosphate  (cytosol)
   Genes: BTHUR0006_RS21405

8. 2-Deoxy-D-Ribose 1-Phosphate 1, 5-Phosphomutase Ec:5.4.2.7
   2-Deoxy-D-ribose 1-phosphate <=> 2-deoxy-D-ribose 5-phosphate(2-)  (cytosol)
   Genes: BTHUR0006_RS19130

9. beta-D-Glucose-6-phosphateNADP+ 1-oxoreductase, EC 1.1.1.49
   beta-D-glucose 6-phosphate + Nicotinamide adenine dinucleotide phosphate <=> 6-phospho-D-glucono-1,5-lactone + proton + Nicotinamide adenine dinucleotide phosphate - reduced  (cytosol)
   Genes: 527023.3.5562_46.peg

10. 6-Phosphogluconolactonase, EC 3.1.1.31
   6-phospho-D-glucono-1,5-lactone + Water => 6-Phospho-D-gluconate + proton  (cytosol)
   Genes: 527023.3.5568_32.peg

11. Phosphogluconate Dehydrogenase, EC 1.1.1.351, 1.1.1.44
   6-Phospho-D-gluconate + Nicotinamide adenine dinucleotide phosphate => Carbon dioxide + Nicotinamide adenine dinucleotide phosphate - reduced + D-ribulose 5-phosphate(2-)  (cytosol)
   Genes: 527023.3.4345_18.peg or 527023.3.5564_18.peg

12. Ribulose 5-Phosphate 3-Epimerase, EC 5.1.3.1
   D-ribulose 5-phosphate(2-) <=> D-xylulose 5-phosphate(2-)  (cytosol)
   Genes: BTHUR0006_RS18340

13. Ribose-5-Phosphate Isomerase, EC 5.3.1.6
   alpha-D-Ribose 5-phosphate <=> D-ribulose 5-phosphate(2-)  (cytosol)
   Genes: 527023.3.1680_40.peg or 527023.3.4869_39.peg

14. glucose 6-phosphate dehydrogenase
   D-Glucose 6-phosphate + Nicotinamide adenine dinucleotide phosphate => 6-phospho-D-glucono-1,5-lactone + proton + Nicotinamide adenine dinucleotide phosphate - reduced  (cytosol)
   Genes: 527023.3.5562_46.peg

15. beta-D-Glucose:NAD+ 1-oxoreductase, EC 1.1.1.47
   beta D-glucose + Nicotinamide adenine dinucleotide <=> Gluconolactone + proton + Nicotinamide adenine dinucleotide - reduced  (cytosol)
   Genes: 527023.3.1054_16.peg

16. D-Glucono-1,5-lactone lactonohydrolase, EC 3.1.1.17
   Gluconolactone + Water <=> D-gluconate + proton  (cytosol)
   Genes: BTHUR0006_RS11985

17. gluconokinase, EC 2.7.1.12
   ATP + D-gluconate => 6-Phospho-D-gluconate + ADP + proton  (cytosol)
   Genes: BTHUR0006_RS10440 or BTHUR0006_RS16200

18. beta-D-Glucose:NADP+ 1-oxoreductase, EC 1.1.1.47
   beta D-glucose + Nicotinamide adenine dinucleotide phosphate <=> Gluconolactone + proton + Nicotinamide adenine dinucleotide phosphate - reduced  (cytosol)
   Genes: 527023.3.1054_16.peg

19. Phosphopentomutase, EC 5.4.2.-, 5.4.2.2, 5.4.2.7
   alpha-D-Ribose 1-phosphate <=> alpha-D-Ribose 5-phosphate  (cytosol)
   Genes: BTHUR0006_RS19130

20. Phosphoribosylpyrophosphate Synthetase, EC 2.7.6.1
   ATP + alpha-D-Ribose 5-phosphate <=> AMP + proton + 5-Phospho-alpha-D-ribose 1-diphosphate  (cytosol)
   Genes: BTHUR0006_RS00240

21. Ribokinase, EC 2.7.1.15
   ATP + D-ribose => ADP + proton + alpha-D-Ribose 5-phosphate  (cytosol)
   Genes: BTHUR0006_RS03160